PHAs Metabolism in an organism or community that the file does not name
Subsystem of SRR9274985.asm1 (Gibbons-Lab/2021_microbiome_course_data), a genome-scale metabolic model of an organism or community that the file does not name. It holds 73 reactions and 1 gene.
The model file names no subsystems; reactions are grouped by the subsystem or pathway that their identifiers have in BiGG, VMH, KEGG or MetaCyc, so a group may be only a fragment of its pathway.

reaction | equation | compartment | EC | gene rule | PMID
RHACOAR101: 3R  3 Hydroxyacyl CoANADP oxidoreductase | 3 oxo 4Z decenoyl CoA + H+ + NADPH <=> 3 Hydroxy 4Z decenoyl CoA + NADP+ | cytosol | - | - | -
RECOAH26: 3 hydroxyacyl Coa dehydratase   R  3 hydroxy  4Z  decenyl CoA | 3 Hydroxy 4Z decenoyl CoA <=> 2 trans 4 cis decadienoyl CoA + H2O | cytosol | - | - | -
RHACOAEP101: R hydroxy phenyl acyl CoA thioesterase  C101 | 3 Hydroxy 4Z decenoyl CoA + H2O => 3 Hydroxy 4Z decenic acid + CoA + H+ | cytosol | - | k141_90_40 | -
ACSPHAC101: R 3 Hydroxyacid Acyl CoA Synthetase  C101 | 3 Hydroxy 4Z decenic acid + ATP + CoA => 3 Hydroxy 4Z decenoyl CoA + AMP + Diphosphate | cytosol | - | - | -
RHACOAR141d5: R  Hydroxyacyl CoANADP oxidoreductase | 3 oxo 5Z tetradecenyl CoA + H+ + NADPH <=> 3 hydroxy 5Z tetradecenyl CoA + NADP+ | cytosol | - | - | -
RECOAH23: 3 hydroxyacyl Coa dehydratase   3R  3 hydroxy  5Z  tetradecenyl CoA | 3 hydroxy 5Z tetradecenyl CoA <=> H2O + Trans cis tetradeca 2 5 dienoyl CoA | cytosol | - | - | -
RHACOAE141d5: R hydroxy acyl CoA thioesterase  C141 | 3 hydroxy 5Z tetradecenyl CoA + H2O => 3 hydroxy 5Z tetradecenic acid + CoA + H+ | cytosol | - | k141_90_40 | -
ACSPHAC141d5: R 3 Hydroxyacid Acyl CoA Synthetase  C141 | 3 hydroxy 5Z tetradecenic acid + ATP + CoA => 3 hydroxy 5Z tetradecenyl CoA + AMP + Diphosphate | cytosol | - | - | -
RHACOAR70: 3R  3 Hydroxyacyl CoANADP oxidoreductase | 3 oxoheptanoyl CoA + H+ + NADPH <=> 3 Hydroxyheptanoyl CoA + NADP+ | cytosol | - | - | -
RECOAH9: 3 hydroxyacyl Coa dehydratase   3R  3 hydroxyheptanoyl CoA | 3 Hydroxyheptanoyl CoA <=> H2O + Hep 2 enoyl CoA | cytosol | - | - | -
RHACOAE70: R hydroxy acyl CoA thioesterase  C70 | 3 Hydroxyheptanoyl CoA + H2O => 3 hydroxyheptanoic acid + CoA + H+ | cytosol | - | k141_90_40 | -
ACSPHAC70: R 3 Hydroxyacid Acyl CoA Synthetase  C70 | 3 hydroxyheptanoic acid + ATP + CoA => 3 Hydroxyheptanoyl CoA + AMP + Diphosphate | cytosol | - | - | -
RHACOAR90: 3R  3 Hydroxyacyl CoANADP oxidoreductase | 3 Oxononanoyl CoA + H+ + NADPH <=> 3 Hydroxynonanoyl CoA + NADP+ | cytosol | - | - | -
RECOAH10: 3 hydroxyacyl Coa dehydratase   3R  3 hydroxynonanoyl CoA | 3 Hydroxynonanoyl CoA <=> H2O + Nona 2 enoyl CoA | cytosol | - | - | -
RHACOAE90: R hydroxy acyl CoA thioesterase  C90 | 3 Hydroxynonanoyl CoA + H2O => 3 hydroxynonanoic acid + CoA + H+ | cytosol | - | k141_90_40 | -
ACSPHAC90: R 3 Hydroxyacid Acyl CoA Synthetase  C90 | 3 hydroxynonanoic acid + ATP + CoA => 3 Hydroxynonanoyl CoA + AMP + Diphosphate | cytosol | - | - | -
RHACOARP100: R  Hydroxyacyl CoANADP oxidoreductase | 3 Oxophenyldecanoyl CoA + H+ + NADPH <=> 3 Hydroxyphenyldecanoyl CoA + NADP+ | cytosol | - | - | -
RECOAH11: 3 hydroxyacyl Coa dehydratase   3R  3 hydroxyphenyldecanoyl CoA | 3 Hydroxyphenyldecanoyl CoA <=> H2O + Phenyl deca 2 enoyl CoA | cytosol | - | - | -
RHACOAEP100: R hydroxy phenyl acyl CoA thioesterase  Phenyl C100 | 3 Hydroxyphenyldecanoyl CoA + H2O => 3 Hydroxy 10 phenyldecanoic acid + CoA + H+ | cytosol | - | k141_90_40 | -
ACSPHACP100: R 3 Hydroxyacid Acyl CoA Synthetase  Phenyl C100 | 3 Hydroxy 10 phenyldecanoic acid + ATP + CoA => 3 Hydroxyphenyldecanoyl CoA + AMP + Diphosphate | cytosol | - | - | -
RHACOARP40: R  Hydroxyacyl CoANADP oxidoreductase | 3 Oxophenylbutanoyl CoA + H+ + NADPH <=> 3 Hydroxyphenylbutanoyl CoA + NADP+ | cytosol | - | - | -
RECOAH17: 3 hydroxyacyl Coa dehydratase   3R  3 hydroxyphenylbutanoyl CoA | 3 Hydroxyphenylbutanoyl CoA <=> H2O + 4 Phenyl but 2 enoyl CoA | cytosol | - | - | -
RHACOAEP40: R hydroxy phenyl acyl CoA thioesterase  Phenyl C40 | 3 Hydroxyphenylbutanoyl CoA + H2O => 3 Hydroxyphenylbutanoic acid + CoA + H+ | cytosol | - | k141_90_40 | -
ACSPHACP40: R 3 Hydroxyacid Acyl CoA Synthetase  Phenyl C40 | 3 Hydroxyphenylbutanoic acid + ATP + CoA => 3 Hydroxyphenylbutanoyl CoA + AMP + Diphosphate | cytosol | - | - | -
RHACOARP50: R  Hydroxyacyl CoANADP oxidoreductase | 3 Oxophenylpentanoyl CoA + H+ + NADPH <=> 3 Hydroxyphenylpentanoyl CoA + NADP+ | cytosol | - | - | -
RECOAH16: 3 hydroxyacyl Coa dehydratase   3R  3 hydroxyphenylpentanoyl CoA | 3 Hydroxyphenylpentanoyl CoA <=> H2O + Phenyl pent 2 enoyl CoA | cytosol | - | - | -
RHACOAEP50: R hydroxy phenyl acyl CoA thioesterase  Phenyl C50 | 3 Hydroxyphenylpentanoyl CoA + H2O => 3 Hydroxy 5 phenylpentanoic acic + CoA + H+ | cytosol | - | k141_90_40 | -
ACSPHACP50: R 3 Hydroxyacid Acyl CoA Synthetase  Phenyl C50 | 3 Hydroxy 5 phenylpentanoic acic + ATP + CoA => 3 Hydroxyphenylpentanoyl CoA + AMP + Diphosphate | cytosol | - | - | -
RHACOARP60: R  Hydroxyacyl CoANADP oxidoreductase | 3 Oxophenylhexanoyl CoA + H+ + NADPH <=> 3 Hydroxyphenylhexanoyl CoA + NADP+ | cytosol | - | - | -
RECOAH15: 3 hydroxyacyl Coa dehydratase   3R  3 hydroxyphenylhexanoyl CoA | 3 Hydroxyphenylhexanoyl CoA <=> H2O + Phenyl hexa 2 enoyl CoA | cytosol | - | - | -
RHACOAEP60: R hydroxy phenyl acyl CoA thioesterase  Phenyl C60 | 3 Hydroxyphenylhexanoyl CoA + H2O => 3 Hydroxy 6 phenylhexanoic acid + CoA + H+ | cytosol | - | k141_90_40 | -
ACSPHACP60: R 3 Hydroxyacid Acyl CoA Synthetase  Phenyl C60 | 3 Hydroxy 6 phenylhexanoic acid + ATP + CoA => 3 Hydroxyphenylhexanoyl CoA + AMP + Diphosphate | cytosol | - | - | -
RHACOARP70: R  Hydroxyacyl CoANADP oxidoreductase | 3 Oxophenylheptanoyl CoA + H+ + NADPH <=> 3 Hydroxyphenylheptanoyl CoA + NADP+ | cytosol | - | - | -
RECOAH14: 3 hydroxyacyl Coa dehydratase   3R  3 hydroxyphenylheptanoyl CoA | 3 Hydroxyphenylheptanoyl CoA <=> H2O + Phenyl hepta 2 enoyl CoA | cytosol | - | - | -
RHACOAEP70: R hydroxy phenyl acyl CoA thioesterase  Phenyl C70 | 3 Hydroxyphenylheptanoyl CoA + H2O => 3 Hydroxy 7 phenylheptanoic acid + CoA + H+ | cytosol | - | k141_90_40 | -
ACSPHACP70: R 3 Hydroxyacid Acyl CoA Synthetase  Phenyl C70 | 3 Hydroxy 7 phenylheptanoic acid + ATP + CoA => 3 Hydroxyphenylheptanoyl CoA + AMP + Diphosphate | cytosol | - | - | -
RHACOARP80: R  Hydroxyacyl CoANADP oxidoreductase | 3 Oxophenyloctanoyl CoA + H+ + NADPH <=> 3 Hydroxyphenyloctanoyl CoA + NADP+ | cytosol | - | - | -
RECOAH13: 3 hydroxyacyl Coa dehydratase   3R  3 hydroxyphenyloctanoyl CoA | 3 Hydroxyphenyloctanoyl CoA <=> H2O + Phenyl octa 2 enoyl CoA | cytosol | - | - | -
RHACOAEP80: R hydroxy phenyl acyl CoA thioesterase  Phenyl C80 | 3 Hydroxyphenyloctanoyl CoA + H2O => 3 Hydroxy 8 phenyloctanoic acid + CoA + H+ | cytosol | - | k141_90_40 | -
ACSPHACP80: R 3 Hydroxyacid Acyl CoA Synthetase  Phenyl C80 | 3 Hydroxy 8 phenyloctanoic acid + ATP + CoA => 3 Hydroxyphenyloctanoyl CoA + AMP + Diphosphate | cytosol | - | - | -
RHACOARP90: R  Hydroxyacyl CoANADP oxidoreductase | 3 Oxophenylnonanoyl CoA + H+ + NADPH <=> 3 Hydroxyphenylnonanoyl CoA + NADP+ | cytosol | - | - | -
RECOAH12: 3 hydroxyacyl Coa dehydratase   3R  3 hydroxyphenylnonanoyl CoA | 3 Hydroxyphenylnonanoyl CoA <=> H2O + Phenyl nona 2 enoyl CoA | cytosol | - | - | -
RHACOAEP90: R hydroxy phenyl acyl CoA thioesterase  Phenyl C90 | 3 Hydroxyphenylnonanoyl CoA + H2O => 3 Hydroxy 9 phenylnonanoic acid + CoA + H+ | cytosol | - | k141_90_40 | -
ACSPHACP90: R 3 Hydroxyacid Acyl CoA Synthetase  Phenyl C90 | 3 Hydroxy 9 phenylnonanoic acid + ATP + CoA => 3 Hydroxyphenylnonanoyl CoA + AMP + Diphosphate | cytosol | - | - | -
RHACOART60: R  Hydroxyacyl CoANADP oxidoreductase | 3 Oxo 6 acetylthiohexanoyl CoA + H+ + NADPH <=> 3 Hydroxy 6 acetylthiohexanoyl CoA + NADP+ | cytosol | - | - | -
RECOAH19: 3 hydroxyacyl Coa dehydratase   3R  3 hydroxy 6 acetylthiohexanoyl CoA | 3 Hydroxy 6 acetylthiohexanoyl CoA <=> 6 acetylthiohex 2 enoyl CoA + H2O | cytosol | - | - | -
RHACOAET60: R hydroxy acetylthio acyl CoA thioesterase  Acetylthio C60 | 3 Hydroxy 6 acetylthiohexanoyl CoA + H2O => 3 Hydroxy 6acetylthiohexanoic acid + CoA + H+ | cytosol | - | k141_90_40 | -
ACSPHACT60: R 3 Hydroxyacid Acyl CoA Synthetase  Acetylthio C60 | 3 Hydroxy 6acetylthiohexanoic acid + ATP + CoA => 3 Hydroxy 6 acetylthiohexanoyl CoA + AMP + Diphosphate | cytosol | - | - | -
ACSPHAC100: R 3 Hydroxyacid Acyl CoA Synthetase  C100 | 3 hydroxydecanoic acid + ATP + CoA => (R)-Hydroxydecanoyl-CoA + AMP + Diphosphate | cytosol | - | - | -
RHACOAE100: R hydroxy acyl CoA thioesterase  C100 | (R)-Hydroxydecanoyl-CoA + H2O => 3 hydroxydecanoic acid + CoA + H+ | cytosol | - | k141_90_40 | -
ACSPHAC120: R 3 Hydroxyacid Acyl CoA Synthetase  C120 | 3 Hydroxydodecanoic acid + ATP + CoA => (R)-3-Hydroxydodecanoyl-CoA + AMP + Diphosphate | cytosol | - | - | -
RHACOAE120: R hydroxy acyl CoA thioesterase  C120 | (R)-3-Hydroxydodecanoyl-CoA + H2O => 3 Hydroxydodecanoic acid + CoA + H+ | cytosol | - | k141_90_40 | -
ACSPHAC121: R 3 Hydroxyacid Acyl CoA Synthetase  C121 | 3 Hydroxydodecanoic 5 en acid + ATP + CoA => (R)-Hydroxydodecanoyl-5-en-CoA + AMP + Diphosphate | cytosol | - | - | -
RHACOAE121: R hydroxy acyl CoA thioesterase  C121 | (R)-Hydroxydodecanoyl-5-en-CoA + H2O => 3 Hydroxydodecanoic 5 en acid + CoA + H+ | cytosol | - | k141_90_40 | -
ACSPHAC121d6: R 3 Hydroxyacid Acyl CoA Synthetase  C121d6 | 3 Hydroxydodecanoic 6 en acid + ATP + CoA => 3 hydroxy 6Z dodedecenyl CoA + AMP + Diphosphate | cytosol | - | - | -
RHACOAE121d6: R hydroxy acyl CoA thioesterase  C121d6 | 3 hydroxy 6Z dodedecenyl CoA + H2O => 3 Hydroxydodecanoic 6 en acid + CoA + H+ | cytosol | - | k141_90_40 | -
ACSPHAC140: R 3 Hydroxyacid Acyl CoA Synthetase  C140 | 3 Hydroxytetradecanoic acid + ATP + CoA => (R)-3-hydroxytetradecanoyl-coa + AMP + Diphosphate | cytosol | - | - | -
RHACOAE140: R hydroxy acyl CoA thioesterase  C140 | (R)-3-hydroxytetradecanoyl-coa + H2O => 3 Hydroxytetradecanoic acid + CoA + H+ | cytosol | - | k141_90_40 | -
ACSPHAC141: R 3 Hydroxyacid Acyl CoA Synthetase  C141 | 3 hydroxy cis myristol 7 en + ATP + CoA => (R)-3-hydroxy-cis-myristol-7-eoyl-CoA + AMP + Diphosphate | cytosol | - | - | -
RHACOAE141: R hydroxy acyl CoA thioesterase  C141 | (R)-3-hydroxy-cis-myristol-7-eoyl-CoA + H2O => 3 hydroxy cis myristol 7 en + CoA + H+ | cytosol | - | k141_90_40 | -
ACSPHAC142: R 3 Hydroxyacid Acyl CoA Synthetase  C142 | 3 hydroxy 5Z 8Z tetradecedienic acid + ATP + CoA => 3 hydroxy 5Z 8Z tetradecedienyl CoA + AMP + Diphosphate | cytosol | - | - | -
RECOAH24: 3 hydroxyacyl Coa dehydratase   3R  3 hydroxy 5Z 8Z  tetradecedienyl CoA | 3 hydroxy 5Z 8Z tetradecedienyl CoA <=> H2O + Trans cis cis tetradec 2 5 8 trienoyl CoA | cytosol | - | - | -
RHACOAE142: R hydroxy acyl CoA thioesterase  C142 | 3 hydroxy 5Z 8Z tetradecedienyl CoA + H2O => 3 hydroxy 5Z 8Z tetradecedienic acid + CoA + H+ | cytosol | - | k141_90_40 | -
ACSPHAC160: R 3 Hydroxyacid Acyl CoA Synthetase  C160 | 3 Hydroxyhexadecanoic acid + ATP + CoA => 3 Hydroxyhexadecanoyl CoA + AMP + Diphosphate | cytosol | - | - | -
RHACOAE160: R hydroxy acyl CoA thioesterase  C160 | 3 Hydroxyhexadecanoyl CoA + H2O => 3 Hydroxyhexadecanoic acid + CoA + H+ | cytosol | - | k141_90_40 | -
ACSPHAC50: R 3 Hydroxyacid Acyl CoA Synthetase  C50 | 3 Hydroxypentanoic acid + ATP + CoA => 3 Hydroxpypentoyl CoA + AMP + Diphosphate | cytosol | - | - | -
RHACOAE50: R hydroxy acyl CoA thioesterase  C50 | 3 Hydroxpypentoyl CoA + H2O => 3 Hydroxypentanoic acid + CoA + H+ | cytosol | - | k141_90_40 | -
ACSPHAC60: R 3 Hydroxyacid Acyl CoA Synthetase  C60 | 3 hydroxyhexanoic acid + ATP + CoA => (R)-Hydroxyhexanoyl-CoA + AMP + Diphosphate | cytosol | - | - | -
RHACOAE60: R hydroxy acyl CoA thioesterase  C60 | (R)-Hydroxyhexanoyl-CoA + H2O => 3 hydroxyhexanoic acid + CoA + H+ | cytosol | - | k141_90_40 | -
ACSPHAC80: R 3 Hydroxyacid Acyl CoA Synthetase  C80 | 3 hydroxyoctanoic acid + ATP + CoA => (R)-Hydroxyoctanoyl-CoA + AMP + Diphosphate | cytosol | - | - | -
RHACOAE80: R hydroxy acyl CoA thioesterase  C80 | (R)-Hydroxyoctanoyl-CoA + H2O => 3 hydroxyoctanoic acid + CoA + H+ | cytosol | - | k141_90_40 | -
ACSPHACT40: R 3 Hydroxyacid Acyl CoA Synthetase  Acetylthio C40 | 3 Hydroxy 4 acetylthiobutanoic acid + ATP + CoA => 3 Hydroxy 4 acetylthiobutanyl CoA + AMP + Diphosphate | cytosol | - | - | -
RHACOAET40: R hydroxy acetylthio acyl CoA thioesterase  Acetylthio C40 | 3 Hydroxy 4 acetylthiobutanyl CoA + H2O => 3 Hydroxy 4 acetylthiobutanoic acid + CoA + H+ | cytosol | - | k141_90_40 | -